model_r8 (LabFisUFV/lista-GEM): Glycerolipid metabolism
Organism: an organism or community that the file does not name
16 reactions and 32 genes.
The model file names no subsystems; reactions are grouped by the subsystem or pathway that their identifiers have in BiGG, VMH, KEGG or MetaCyc, so a group may be only a fragment of its pathway.

reaction | equation | compartment | EC | gene rule | PMID
aldehyde dehydrogenase (2-methylbutanol, NADP) | 2-methylbutanal + H+ + NADPH → 2-methylbutanol + NADP(+) | cytoplasm | 1.1.1.-, 1.1.1.2 | ODQ68886.1 or ODQ69053.1 or ODQ69668.1 or ODQ70211.1 or ODQ70217.1 or ODQ70557.1 or ODQ70901.1 or ODQ71050.1 or ODQ71243.1 or ODQ71493.1 or ODQ71580.1 or ODQ72826.1 or ODQ73518.1 or ODQ74579.1 or ODQ75295.1 or ODQ76080.1 | -
aldehyde dehydrogenase (acetaldehyde, NADP) | acetaldehyde + H2O + NADP(+) → acetate + 2 H+ + NADPH | cytoplasm | 1.2.1.4 | ODQ69191.1 or ODQ69510.1 or ODQ70419.1 or ODQ72007.1 or ODQ73381.1 or ODQ75322.1 | -
aldehyde dehydrogenase (indole-3-acetaldehyde, NADP) | H2O + indol-3-ylacetaldehyde + NADP(+) → 2 H+ + indole-3-acetate + NADPH | cytoplasm | 1.2.1.4 | ODQ69191.1 or ODQ69510.1 or ODQ70419.1 or ODQ72007.1 or ODQ73381.1 or ODQ75322.1 | -
glycerol dehydrogenase (NADP-dependent) | glycerol + NADP(+) → glycerone + H+ + NADPH | cytoplasm | 1.1.1.156 | ODQ68886.1 or ODQ69020.1 or ODQ69053.1 or ODQ69331.1 or ODQ70211.1 or ODQ70901.1 or ODQ71493.1 or ODQ71580.1 or ODQ73518.1 or ODQ74579.1 or ODQ75295.1 or ODQ76080.1 | -
dihydroxyacetone kinase | ATP + glycerone → ADP + dihydroxyacetone phosphate + H+ | cytoplasm | 2.7.1.28, 2.7.1.29 | ODQ68869.1 or ODQ69161.1 or ODQ69366.1 or ODQ69611.1 or ODQ74081.1 | -
aldehyde dehydrogenase (2-phenylethanol, NADP) | H+ + NADPH + phenylacetaldehyde → 2-phenylethanol + NADP(+) | cytoplasm | 1.1.1.2 | ODQ69668.1 or ODQ70217.1 or ODQ70557.1 or ODQ71050.1 or ODQ71243.1 or ODQ72826.1 | -
aldehyde dehydrogenase (acetylaldehyde, NAD) | acetaldehyde + H2O + NAD → acetate + 2 H+ + NADH | mitochondrion | 1.2.1.5 | ODQ69191.1 or ODQ69510.1 or ODQ70419.1 or ODQ71777.1 or ODQ72007.1 or ODQ73381.1 or ODQ75322.1 | -
aldehyde dehydrogenase (acetylaldehyde, NADP) | acetaldehyde + H2O + NADP(+) → acetate + 2 H+ + NADPH | mitochondrion | 1.2.1.5 | ODQ69191.1 or ODQ69510.1 or ODQ70419.1 or ODQ71777.1 or ODQ72007.1 or ODQ73381.1 or ODQ75322.1 | -
aldehyde dehydrogenase (indole-3-acetaldehyde, NAD) | H2O + indol-3-ylacetaldehyde + NAD → 2 H+ + indole-3-acetate + NADH | mitochondrion | 1.2.1.5 | ODQ69191.1 or ODQ69510.1 or ODQ70419.1 or ODQ71777.1 or ODQ72007.1 or ODQ73381.1 or ODQ75322.1 | -
aldehyde dehydrogenase (indole-3-acetaldehyde, NADP) | H2O + indol-3-ylacetaldehyde + NADP(+) → 2 H+ + indole-3-acetate + NADPH | mitochondrion | 1.2.1.5 | ODQ69191.1 or ODQ69510.1 or ODQ70419.1 or ODQ71777.1 or ODQ72007.1 or ODQ73381.1 or ODQ75322.1 | -
aldehyde dehydrogenase (isoamyl alcohol, NADP) | 3-methylbutanal + H+ + NADPH → isoamylol + NADP(+) | cytoplasm | 1.1.1.2 | ODQ69668.1 or ODQ70217.1 or ODQ70557.1 or ODQ71050.1 or ODQ71243.1 or ODQ72826.1 | -
aldehyde dehydrogenase (isobutyl alcohol, NADP) | H+ + isobutyraldehyde + NADPH → isobutanol + NADP(+) | cytoplasm | 1.1.1.2 | ODQ69668.1 or ODQ70217.1 or ODQ70557.1 or ODQ71050.1 or ODQ71243.1 or ODQ72826.1 | -
Aminobutyraldehyde dehydrogenase | 4-aminobutanal + H2O + NAD → gamma-aminobutyrate + 2 H+ + NADH | mitochondrion | 1.2.1.5 | ODQ69191.1 or ODQ69510.1 or ODQ70419.1 or ODQ71777.1 or ODQ72007.1 or ODQ73381.1 or ODQ75322.1 | -
glycerol kinase | ATP + glycerol → ADP + glycerol 3-phosphate + H+ | cytoplasm | 2.7.1.30 | ODQ76330.1 | -
extracellular tributyrin hydrolysis | H2O + tributyrin → butyrate + dibutyrin | extracellular | 3.1.1.3 | ODQ73511.1 | -
extracellular dibutyrin hydrolysis | H2O + dibutyrin → butyrate + monobutyrate | extracellular | 3.1.1.34 | ODQ73511.1 | -